# Biosynthesis of amino acids - Myxococcus fulvus
KEGG pathway mfb01230
Organism: Myxococcus fulvus (Prokaryotes > Bacteria > Myxococcota > Myxococcus)
Derived from the reference map by orthology, which does not show that the pathway is active here.
Class: Pathway map

This map presents a modular architecture of the biosynthesis pathways of twenty amino acids, which may be viewed as consisting of the core part and its extensions. The core part is the KEGG module for conversion of three-carbon compounds from glyceraldehyde-3P to pyruvate, together with the pathways around serine and glycine. This KEGG module is the most conserved one in the KEGG MODULE database and is found in almost all the completely sequenced genomes. The extensions are the pathways containing the reaction modules RM001, RM033, RM032, and RM002 for biosynthesis of branched-chain amino acids (left) and basic amino acids (bottom), and the pathways for biosynthesis of histidine and aromatic amino acids (top right). It is interesting to note that the so-called essential amino acids that cannot be synthesized in human and other organisms generally appear in these extensions. Furthermore, the bottom extension of basic amino acids appears to be most divergent containing multiple pathways for lysine biosynthesis and multiple gene sets for arginine biosynthesis.

## Lysine biosynthesis, succinyl-DAP pathway, aspartate => lysine (module M00016, complete in this genome)
1. L-Aspartate => 4-Phospho-L-aspartate. ATP + L-Aspartate <=> ADP + 4-Phospho-L-aspartate (R00480, EC 2.7.2.4). Catalysed by aspartate kinase: MFUL124B02_24295, MFUL124B02_29225; bifunctional aspartokinase / homoserine dehydrogenase 1: MFUL124B02_05700, MFUL124B02_14435.
2. 4-Phospho-L-aspartate => L-Aspartate 4-semialdehyde. L-Aspartate 4-semialdehyde + Orthophosphate + NADP+ <=> 4-Phospho-L-aspartate + NADPH + H+ (R02291, EC 1.2.1.11). Catalysed by aspartate-semialdehyde dehydrogenase: MFUL124B02_16155, MFUL124B02_19010.
3. L-Aspartate 4-semialdehyde => (2S,4S)-4-Hydroxy-2,3,4,5-tetrahydrodipicolinate. L-Aspartate 4-semialdehyde + Pyruvate <=> (2S,4S)-4-Hydroxy-2,3,4,5-tetrahydrodipicolinate + H2O (R10147, EC 4.3.3.7). Catalysed by 4-hydroxy-tetrahydrodipicolinate synthase: MFUL124B02_34500.
4. (2S,4S)-4-Hydroxy-2,3,4,5-tetrahydrodipicolinate => 2,3,4,5-Tetrahydrodipicolinate. 2,3,4,5-Tetrahydrodipicolinate + NAD+ + H2O <=> (2S,4S)-4-Hydroxy-2,3,4,5-tetrahydrodipicolinate + NADH + H+ (R04198, EC 1.17.1.8). Catalysed by 4-hydroxy-tetrahydrodipicolinate reductase: MFUL124B02_34495. Alternatively: 2,3,4,5-Tetrahydrodipicolinate + NADP+ + H2O <=> (2S,4S)-4-Hydroxy-2,3,4,5-tetrahydrodipicolinate + NADPH + H+ (R04199, EC 1.17.1.8). Catalysed by 4-hydroxy-tetrahydrodipicolinate reductase: MFUL124B02_34495.
5. 2,3,4,5-Tetrahydrodipicolinate => N-Succinyl-2-L-amino-6-oxoheptanedioate. Succinyl-CoA + 2,3,4,5-Tetrahydrodipicolinate + H2O <=> CoA + N-Succinyl-2-L-amino-6-oxoheptanedioate (R04365, EC 2.3.1.117). Catalysed by 2,3,4,5-tetrahydropyridine-2,6-dicarboxylate N-succinyltransferase: MFUL124B02_39210.
6. N-Succinyl-2-L-amino-6-oxoheptanedioate => N-Succinyl-LL-2,6-diaminoheptanedioate. N-Succinyl-LL-2,6-diaminoheptanedioate + 2-Oxoglutarate <=> N-Succinyl-2-L-amino-6-oxoheptanedioate + L-Glutamate (R04475, EC 2.6.1.17). Catalysed by acetylornithine/N-succinyldiaminopimelate aminotransferase: MFUL124B02_13420, MFUL124B02_18795; N-succinyldiaminopimelate aminotransferase: MFUL124B02_09250, MFUL124B02_22515.
7. N-Succinyl-LL-2,6-diaminoheptanedioate => LL-2,6-Diaminoheptanedioate. N-Succinyl-LL-2,6-diaminoheptanedioate + H2O <=> Succinate + LL-2,6-Diaminoheptanedioate (R02734, EC 3.5.1.18). Catalysed by succinyl-diaminopimelate desuccinylase: MFUL124B02_39190.
8. LL-2,6-Diaminoheptanedioate <=> meso-2,6-Diaminoheptanedioate (R02735, EC 5.1.1.7). Catalysed by diaminopimelate epimerase: MFUL124B02_30255.
9. meso-2,6-Diaminoheptanedioate => L-Lysine. meso-2,6-Diaminoheptanedioate <=> L-Lysine + CO2 (R00451, EC 4.1.1.20). Catalysed by diaminopimelate decarboxylase: MFUL124B02_14990, MFUL124B02_34505.

## Methionine biosynthesis, aspartate => homoserine => methionine (module M00017, complete in this genome)
1. L-Aspartate => 4-Phospho-L-aspartate. Reaction R00480 (MFUL124B02_24295, MFUL124B02_29225, MFUL124B02_05700, MFUL124B02_14435), as in step 1 of module M00016.
2. 4-Phospho-L-aspartate => L-Aspartate 4-semialdehyde. Reaction R02291 (MFUL124B02_16155, MFUL124B02_19010), as in step 2 of module M00016.
3. L-Aspartate 4-semialdehyde => L-Homoserine. L-Homoserine + NAD+ <=> L-Aspartate 4-semialdehyde + NADH + H+ (R01773, EC 1.1.1.3). Catalysed by bifunctional aspartokinase / homoserine dehydrogenase 1: MFUL124B02_05700, MFUL124B02_14435. Alternatively: L-Homoserine + NADP+ <=> L-Aspartate 4-semialdehyde + NADPH + H+ (R01775, EC 1.1.1.3). Catalysed by bifunctional aspartokinase / homoserine dehydrogenase 1: MFUL124B02_05700, MFUL124B02_14435.
4. L-Homoserine => O-Succinyl-L-homoserine. Succinyl-CoA + L-Homoserine <=> CoA + O-Succinyl-L-homoserine (R01777, EC 2.3.1.46). Catalysed by homoserine O-acetyltransferase/O-succinyltransferase: MFUL124B02_34335.
5. O-Succinyl-L-homoserine => L-Cystathionine. O-Succinyl-L-homoserine + L-Cysteine <=> L-Cystathionine + Succinate (R03260, EC 2.5.1.48). Catalysed by cystathionine gamma-synthase: MFUL124B02_05695, MFUL124B02_12125.
6. From the product of step 3: L-Homoserine => O-Phospho-L-homoserine. ATP + L-Homoserine <=> ADP + O-Phospho-L-homoserine (R01771, EC 2.7.1.39). Catalysed by homoserine kinase type II: MFUL124B02_15910.
7. O-Phospho-L-homoserine => L-Cystathionine. Reaction R13363. No gene is listed for this step.
8. L-Cystathionine => L-Homocysteine. L-Cystathionine + H2O <=> L-Homocysteine + Ammonia + Pyruvate (R01286, EC 4.4.1.13). Catalysed by cysteine-S-conjugate beta-lyase: MFUL124B02_05690.
9. L-Homocysteine => L-Methionine. 5-Methyltetrahydrofolate + L-Homocysteine <=> Tetrahydrofolate + L-Methionine (R00946, EC 2.1.1.13). Catalysed by 5-methyltetrahydrofolate--homocysteine methyltransferase: MFUL124B02_12200.

## Histidine biosynthesis, PRPP => histidine (module M00026, complete in this genome)
1. 5-Phospho-alpha-D-ribose 1-diphosphate => 1-(5-Phospho-D-ribosyl)-ATP. 1-(5-Phospho-D-ribosyl)-ATP + Diphosphate <=> ATP + 5-Phospho-alpha-D-ribose 1-diphosphate (R01071, EC 2.4.2.17). Catalysed by ATP phosphoribosyltransferase: MFUL124B02_26050.
2. 1-(5-Phospho-D-ribosyl)-ATP => Phosphoribosyl-AMP. 1-(5-Phospho-D-ribosyl)-ATP + H2O <=> Phosphoribosyl-AMP + Diphosphate (R04035, EC 3.6.1.31). Catalysed by phosphoribosyl-AMP cyclohydrolase / phosphoribosyl-ATP pyrophosphohydrolase: MFUL124B02_26010.
3. Phosphoribosyl-AMP => 5-(5-Phospho-D-ribosylaminoformimino)-1-(5-phosphoribosyl)-imidazole-4-carboxamide. Phosphoribosyl-AMP + H2O <=> 5-(5-Phospho-D-ribosylaminoformimino)-1-(5-phosphoribosyl)-imidazole-4-carboxamide (R04037, EC 3.5.4.19). Catalysed by phosphoribosyl-AMP cyclohydrolase / phosphoribosyl-ATP pyrophosphohydrolase: MFUL124B02_26010.
4. 5-(5-Phospho-D-ribosylaminoformimino)-1-(5-phosphoribosyl)-imidazole-4-carboxamide <=> N-(5'-Phospho-D-1'-ribulosylformimino)-5-amino-1-(5''-phospho-D-ribosyl)-4-imidazolecarboxamide (R04640, EC 5.3.1.16). Catalysed by phosphoribosyl isomerase A: MFUL124B02_26030.
5. N-(5'-Phospho-D-1'-ribulosylformimino)-5-amino-1-(5''-phospho-D-ribosyl)-4-imidazolecarboxamide => D-erythro-1-(Imidazol-4-yl)glycerol 3-phosphate. N-(5'-Phospho-D-1'-ribulosylformimino)-5-amino-1-(5''-phospho-D-ribosyl)-4-imidazolecarboxamide + L-Glutamine <=> D-erythro-1-(Imidazol-4-yl)glycerol 3-phosphate + 1-(5'-Phosphoribosyl)-5-amino-4-imidazolecarboxamide + L-Glutamate (R04558, EC 4.3.2.10). Catalysed by imidazole glycerol-phosphate synthase subunit HisF: MFUL124B02_26020; imidazole glycerol-phosphate synthase subunit HisH: MFUL124B02_26035.
6. D-erythro-1-(Imidazol-4-yl)glycerol 3-phosphate => 3-(Imidazol-4-yl)-2-oxopropyl phosphate. D-erythro-1-(Imidazol-4-yl)glycerol 3-phosphate <=> 3-(Imidazol-4-yl)-2-oxopropyl phosphate + H2O (R03457, EC 4.2.1.19). Catalysed by imidazoleglycerol-phosphate dehydratase: MFUL124B02_26025.
7. 3-(Imidazol-4-yl)-2-oxopropyl phosphate => L-Histidinol phosphate. L-Histidinol phosphate + 2-Oxoglutarate <=> 3-(Imidazol-4-yl)-2-oxopropyl phosphate + L-Glutamate (R03243, EC 2.6.1.9). Catalysed by histidinol-phosphate aminotransferase: MFUL124B02_10170, MFUL124B02_20885, MFUL124B02_21335, MFUL124B02_26040.
8. L-Histidinol phosphate => L-Histidinol. L-Histidinol phosphate + H2O <=> L-Histidinol + Orthophosphate (R03013, EC 3.1.3.15). Catalysed by histidinol-phosphatase: MFUL124B02_26015.
9. L-Histidinol => L-Histidinal. L-Histidinol + NAD+ <=> L-Histidinal + NADH + H+ (R03012, EC 1.1.1.23). Catalysed by histidinol dehydrogenase: MFUL124B02_26045.
10. L-Histidinal => L-Histidine. L-Histidinal + H2O + NAD+ <=> L-Histidine + NADH + H+ (R01163, EC 1.1.1.23). Catalysed by histidinol dehydrogenase: MFUL124B02_26045.

## Tryptophan biosynthesis, chorismate => tryptophan (module M00023, complete in this genome)
1. Chorismate => Anthranilate. Chorismate + Ammonia <=> Anthranilate + Pyruvate + H2O (R00985, EC 4.1.3.27). Catalysed by anthranilate synthase component I: MFUL124B02_35115; anthranilate synthase component II: MFUL124B02_35110. Alternatively: Chorismate + L-Glutamine <=> Anthranilate + Pyruvate + L-Glutamate (R00986, EC 4.1.3.27). Catalysed by anthranilate synthase component I: MFUL124B02_35115; anthranilate synthase component II: MFUL124B02_35110.
2. Anthranilate => N-(5-Phospho-D-ribosyl)anthranilate. N-(5-Phospho-D-ribosyl)anthranilate + Diphosphate <=> Anthranilate + 5-Phospho-alpha-D-ribose 1-diphosphate (R01073, EC 2.4.2.18). Catalysed by anthranilate phosphoribosyltransferase: trpD (MFUL124B02_35050).
3. N-(5-Phospho-D-ribosyl)anthranilate <=> 1-(2-Carboxyphenylamino)-1-deoxy-D-ribulose 5-phosphate (R03509, EC 5.3.1.24). Catalysed by phosphoribosylanthranilate isomerase: MFUL124B02_21935, MFUL124B02_35060; phosphoribosyl isomerase A: MFUL124B02_26030.
4. 1-(2-Carboxyphenylamino)-1-deoxy-D-ribulose 5-phosphate => Indoleglycerol phosphate. 1-(2-Carboxyphenylamino)-1-deoxy-D-ribulose 5-phosphate <=> Indoleglycerol phosphate + CO2 + H2O (R03508, EC 4.1.1.48). Catalysed by indole-3-glycerol phosphate synthase: MFUL124B02_35055.
5. Indoleglycerol phosphate => L-Tryptophan. L-Serine + Indoleglycerol phosphate <=> L-Tryptophan + D-Glyceraldehyde 3-phosphate + H2O (R02722, EC 4.2.1.20). Catalysed by tryptophan synthase alpha chain: MFUL124B02_35070; tryptophan synthase beta chain: MFUL124B02_35065.

## Glycolysis, core module involving three-carbon compounds (module M00002, complete in this genome)
1. Glycerone phosphate <=> D-Glyceraldehyde 3-phosphate. D-Glyceraldehyde 3-phosphate <=> Glycerone phosphate (R01015, EC 5.3.1.1). Catalysed by triosephosphate isomerase (TIM): tpiA (MFUL124B02_17620).
2. D-Glyceraldehyde 3-phosphate <=> 3-Phospho-D-glyceroyl phosphate. D-Glyceraldehyde 3-phosphate + Orthophosphate + NAD+ <=> 3-Phospho-D-glyceroyl phosphate + NADH + H+ (R01061, EC 1.2.1.12). Catalysed by glyceraldehyde 3-phosphate dehydrogenase (phosphorylating): gapA (MFUL124B02_10505), gapA (MFUL124B02_17605).
3. 3-Phospho-D-glyceroyl phosphate <=> 3-Phospho-D-glycerate. ATP + 3-Phospho-D-glycerate <=> ADP + 3-Phospho-D-glyceroyl phosphate (R01512, EC 2.7.2.3). Catalysed by phosphoglycerate kinase: pgk (MFUL124B02_17615).
4. 3-Phospho-D-glycerate <=> 2-Phospho-D-glycerate. 2-Phospho-D-glycerate <=> 3-Phospho-D-glycerate (R01518, EC 5.4.2.11, 5.4.2.12). Catalysed by 2,3-bisphosphoglycerate-dependent phosphoglycerate mutase: MFUL124B02_32305; 2,3-bisphosphoglycerate-independent phosphoglycerate mutase: MFUL124B02_07020; 2,3-bisphosphoglycerate-dependent phosphoglycerate mutase: MFUL124B02_16210.
5. 2-Phospho-D-glycerate <=> Phosphoenolpyruvate. 2-Phospho-D-glycerate <=> Phosphoenolpyruvate + H2O (R00658, EC 4.2.1.11). Catalysed by enolase 1/2/3: eno (MFUL124B02_27420).
6. Phosphoenolpyruvate => Pyruvate. ATP + Pyruvate <=> ADP + Phosphoenolpyruvate (R00200, EC 2.7.1.40). Catalysed by pyruvate kinase: MFUL124B02_23840, MFUL124B02_36515.

## Pentose phosphate pathway, non-oxidative phase, fructose-6P => ribose-5P (module M00007, complete in this genome)
1. D-Fructose 6-phosphate + D-Glyceraldehyde 3-phosphate <=> D-Erythrose 4-phosphate + D-Xylulose 5-phosphate (R01067, EC 2.2.1.1). Catalysed by transketolase: MFUL124B02_07600, MFUL124B02_07605, MFUL124B02_36000, MFUL124B02_42545.
2. D-Erythrose 4-phosphate + D-Fructose 6-phosphate <=> Sedoheptulose 7-phosphate + D-Glyceraldehyde 3-phosphate. Sedoheptulose 7-phosphate + D-Glyceraldehyde 3-phosphate <=> D-Erythrose 4-phosphate + D-Fructose 6-phosphate (R08575, EC 2.2.1.2). Catalysed by transaldolase: MFUL124B02_34470, MFUL124B02_35995.
3. Sedoheptulose 7-phosphate + D-Glyceraldehyde 3-phosphate <=> D-Ribose 5-phosphate + D-Xylulose 5-phosphate (R01641, EC 2.2.1.1). Catalysed by transketolase: MFUL124B02_07600, MFUL124B02_07605, MFUL124B02_36000, MFUL124B02_42545.
4. D-Xylulose 5-phosphate <=> D-Ribulose 5-phosphate. D-Ribulose 5-phosphate <=> D-Xylulose 5-phosphate (R01529, EC 5.1.3.1). Catalysed by ribulose-phosphate 3-epimerase: MFUL124B02_36505.
5. D-Ribulose 5-phosphate <=> D-Ribose 5-phosphate. D-Ribose 5-phosphate <=> D-Ribulose 5-phosphate (R01056, EC 5.3.1.6). Catalysed by ribose 5-phosphate isomerase A: MFUL124B02_32110; ribose 5-phosphate isomerase B: MFUL124B02_28670.

## Citrate cycle, first carbon oxidation, oxaloacetate => 2-oxoglutarate (module M00010, complete in this genome)
1. Oxaloacetate + Acetyl-CoA => Citrate. Citrate + CoA <=> Acetyl-CoA + H2O + Oxaloacetate (R00351, EC 2.3.3.1). Catalysed by citrate synthase: MFUL124B02_02460, MFUL124B02_23820.
2. Citrate => Isocitrate. Citrate <=> cis-Aconitate + H2O (R01325, EC 4.2.1.3). Catalysed by aconitate hydratase: MFUL124B02_07675. Then: Isocitrate <=> cis-Aconitate + H2O (R01900, EC 4.2.1.3). Catalysed by aconitate hydratase: MFUL124B02_07675. Alternatively: Citrate <=> Isocitrate (R01324, EC 4.2.1.3). Catalysed by aconitate hydratase: MFUL124B02_07675.
3. Isocitrate => 2-Oxoglutarate. Isocitrate + NADP+ <=> Oxalosuccinate + NADPH + H+ (R01899, EC 1.1.1.42). Catalysed by isocitrate dehydrogenase: MFUL124B02_23715. Then: Oxalosuccinate <=> 2-Oxoglutarate + CO2 (R00268, EC 1.1.1.42). Catalysed by isocitrate dehydrogenase: MFUL124B02_23715. Alternatively: Isocitrate + NADP+ <=> 2-Oxoglutarate + CO2 + NADPH + H+ (R00267, EC 1.1.1.42). Catalysed by isocitrate dehydrogenase: MFUL124B02_23715. Alternatively: Isocitrate + NAD+ <=> 2-Oxoglutarate + CO2 + NADH + H+ (R00709, EC 1.1.1.41). Catalysed by isocitrate dehydrogenase (NAD+): MFUL124B02_36695.

## Serine biosynthesis, glycerate-3P => serine (module M00020, complete in this genome)
1. 3-Phospho-D-glycerate <=> 3-Phosphonooxypyruvate. 3-Phospho-D-glycerate + NAD+ <=> 3-Phosphonooxypyruvate + NADH + H+ (R01513, EC 1.1.1.95). Catalysed by D-3-phosphoglycerate dehydrogenase / 2-oxoglutarate reductase: MFUL124B02_36790.
2. 3-Phosphonooxypyruvate <=> O-Phospho-L-serine. O-Phospho-L-serine + 2-Oxoglutarate <=> 3-Phosphonooxypyruvate + L-Glutamate (R04173, EC 2.6.1.52). Catalysed by phosphoserine aminotransferase: MFUL124B02_29630.
3. O-Phospho-L-serine => L-Serine. O-Phospho-L-serine + H2O <=> L-Serine + Orthophosphate (R00582, EC 3.1.3.3). Catalysed by phosphoserine phosphatase: MFUL124B02_06360.

## Cysteine biosynthesis, serine => cysteine (module M00021, complete in this genome)
1. L-Serine => O-Acetyl-L-serine. L-Serine + Acetyl-CoA <=> O-Acetyl-L-serine + CoA (R00586, EC 2.3.1.30). Catalysed by serine O-acetyltransferase: MFUL124B02_09540, MFUL124B02_25410, MFUL124B02_33695, MFUL124B02_42995.
2. O-Acetyl-L-serine + Hydrogen sulfide => L-Cysteine. O-Acetyl-L-serine + Hydrogen sulfide <=> L-Cysteine + Acetate (R00897, EC 2.5.1.47). Catalysed by cysteine synthase: MFUL124B02_05685, MFUL124B02_05865, MFUL124B02_09535, MFUL124B02_20305.

## Cysteine biosynthesis, homocysteine + serine => cysteine (module M00338, complete in this genome)
1. L-Serine + L-Homocysteine => L-Cystathionine. L-Serine + L-Homocysteine <=> L-Cystathionine + H2O (R01290, EC 4.2.1.22). Catalysed by cystathionine beta-synthase: MFUL124B02_12565.
2. L-Cystathionine => L-Cysteine. L-Cystathionine + H2O <=> L-Cysteine + Ammonia + 2-Oxobutanoate (R01001, EC 4.4.1.1). Catalysed by cystathionine gamma-lyase: MFUL124B02_12505.

## Shikimate pathway, phosphoenolpyruvate + erythrose-4P => chorismate (module M00022, partly present)
1. Phosphoenolpyruvate + D-Erythrose 4-phosphate => 2-Dehydro-3-deoxy-D-arabino-heptonate 7-phosphate. Phosphoenolpyruvate + D-Erythrose 4-phosphate + H2O <=> 2-Dehydro-3-deoxy-D-arabino-heptonate 7-phosphate + Orthophosphate (R01826, EC 2.5.1.54). Catalysed by 3-deoxy-7-phosphoheptulonate synthase: MFUL124B02_23135; 3-deoxy-7-phosphoheptulonate synthase: MFUL124B02_23785, MFUL124B02_25605, MFUL124B02_35045.
2. 2-Dehydro-3-deoxy-D-arabino-heptonate 7-phosphate => 3-Dehydroquinate. 2-Dehydro-3-deoxy-D-arabino-heptonate 7-phosphate <=> 3-Dehydroquinate + Orthophosphate (R03083, EC 4.2.3.4). Catalysed by 3-dehydroquinate synthase: MFUL124B02_23810.
3. 3-Dehydroquinate => 3-Dehydroshikimate. 3-Dehydroquinate <=> 3-Dehydroshikimate + H2O (R03084, EC 4.2.1.10). Catalysed by 3-dehydroquinate dehydratase II: MFUL124B02_07875.
4. 3-Dehydroshikimate => Shikimate. Reaction R02413. No gene is listed for this step.
5. Shikimate => Shikimate 3-phosphate. ATP + Shikimate <=> ADP + Shikimate 3-phosphate (R02412, EC 2.7.1.71). Catalysed by shikimate kinase: MFUL124B02_23795.
6. Shikimate 3-phosphate => 5-O-(1-Carboxyvinyl)-3-phosphoshikimate. Phosphoenolpyruvate + Shikimate 3-phosphate <=> Orthophosphate + 5-O-(1-Carboxyvinyl)-3-phosphoshikimate (R03460, EC 2.5.1.19). Catalysed by 3-phosphoshikimate 1-carboxyvinyltransferase: MFUL124B02_23815.
7. 5-O-(1-Carboxyvinyl)-3-phosphoshikimate => Chorismate. 5-O-(1-Carboxyvinyl)-3-phosphoshikimate <=> Chorismate + Orthophosphate (R01714, EC 4.2.3.5). Catalysed by chorismate synthase: MFUL124B02_23805.

## Arginine biosynthesis, glutamate => acetylcitrulline => arginine (module M00845, partly present)
1. L-Glutamate => N-Acetyl-L-glutamate. Reaction R00259. No gene is listed for this step.
2. N-Acetyl-L-glutamate => N-Acetyl-L-glutamate 5-phosphate. ATP + N-Acetyl-L-glutamate <=> ADP + N-Acetyl-L-glutamate 5-phosphate (R02649, EC 2.7.2.8). Catalysed by acetylglutamate kinase: MFUL124B02_30520.
3. N-Acetyl-L-glutamate 5-phosphate => N-Acetyl-L-glutamate 5-semialdehyde. Reaction R03443. No gene is listed for this step.
4. N-Acetyl-L-glutamate 5-semialdehyde => N-Acetylornithine. N-Acetylornithine + 2-Oxoglutarate <=> N-Acetyl-L-glutamate 5-semialdehyde + L-Glutamate (R02283, EC 2.6.1.11). Catalysed by acetylornithine/N-succinyldiaminopimelate aminotransferase: MFUL124B02_13420, MFUL124B02_18795.
5. N-Acetylornithine + Carbamoyl phosphate => N-Acetyl-L-citrulline. Carbamoyl phosphate + N-Acetylornithine <=> Orthophosphate + N-Acetyl-L-citrulline (R07245, EC 2.1.3.9). Catalysed by N-acetylornithine carbamoyltransferase: MFUL124B02_30515.
6. N-Acetyl-L-citrulline => L-Citrulline. N-Acetyl-L-citrulline + H2O <=> Acetate + L-Citrulline (R09107, EC 3.5.1.16). Catalysed by acetylornithine deacetylase: MFUL124B02_01510, MFUL124B02_05980, MFUL124B02_30525.
7. L-Citrulline + L-Aspartate => N-(L-Arginino)succinate. ATP + L-Citrulline + L-Aspartate <=> AMP + Diphosphate + N-(L-Arginino)succinate (R01954, EC 6.3.4.5). Catalysed by argininosuccinate synthase: MFUL124B02_30535.
8. N-(L-Arginino)succinate => L-Arginine + Fumarate. N-(L-Arginino)succinate <=> Fumarate + L-Arginine (R01086, EC 4.3.2.1). Catalysed by argininosuccinate lyase: MFUL124B02_30530.

## Lysine biosynthesis, mediated by LysW, 2-aminoadipate => lysine (module M00031, partly present)
1. L-2-Aminoadipate => LysW-gamma-L-alpha-aminoadipate. L-2-Aminoadipate + alpha-Aminoadipate carrier protein LysW + ATP <=> LysW-gamma-L-alpha-aminoadipate + ADP + Orthophosphate (R09775, EC 6.3.2.43). Catalysed by [lysine-biosynthesis-protein LysW]---L-2-aminoadipate ligase: MFUL124B02_07595.
2. LysW-gamma-L-alpha-aminoadipate => LysW-gamma-L-alpha-aminoadipyl 6-phosphate. LysW-gamma-L-alpha-aminoadipate + ATP <=> LysW-gamma-L-alpha-aminoadipyl 6-phosphate + ADP (R09776, EC 2.7.2.17). Catalysed by [amino group carrier protein]-L-2-aminoadipate/L-glutamate 6-kinase: MFUL124B02_07575.
3. LysW-gamma-L-alpha-aminoadipyl 6-phosphate => LysW-gamma-L-alpha-aminoadipate 6-semialdehyde. LysW-gamma-L-alpha-aminoadipyl 6-phosphate + NADPH + H+ <=> LysW-gamma-L-alpha-aminoadipate 6-semialdehyde + NADP+ + Orthophosphate (R09777, EC 1.2.1.103). Catalysed by [amino group carrier protein]-6-phospho-L-2-aminoadipate/5-phospho-L-glutamate reductase: MFUL124B02_07590, MFUL124B02_30545.
4. LysW-gamma-L-alpha-aminoadipate 6-semialdehyde => LysW-gamma-L-lysine. Reaction R09778. No gene is listed for this step.
5. LysW-gamma-L-lysine => L-Lysine. LysW-gamma-L-lysine + H2O <=> L-Lysine + alpha-Aminoadipate carrier protein LysW (R09779, EC 3.5.1.130). Catalysed by [amino group carrier protein]-lysine/ornithine hydrolase: MFUL124B02_07570.

## Tyrosine biosynthesis, chorismate => HPP => tyrosine (module M00025, partly present)
1. Chorismate <=> Prephenate (R01715, EC 5.4.99.5). Catalysed by chorismate mutase / prephenate dehydratase: MFUL124B02_25595.
2. Prephenate => 3-(4-Hydroxyphenyl)pyruvate. Prephenate + NAD+ <=> 3-(4-Hydroxyphenyl)pyruvate + CO2 + NADH + H+ (R01728, EC 1.3.1.12). Catalysed by prephenate dehydrogenase: MFUL124B02_33945.
3. 3-(4-Hydroxyphenyl)pyruvate => L-Tyrosine. L-Tyrosine + 2-Oxoglutarate <=> 3-(4-Hydroxyphenyl)pyruvate + L-Glutamate (R00734, EC 2.6.1.1, 2.6.1.9). Catalysed by aspartate aminotransferase: MFUL124B02_02980, MFUL124B02_24500; histidinol-phosphate aminotransferase: MFUL124B02_10170, MFUL124B02_20885, MFUL124B02_21335, MFUL124B02_26040.

## Ornithine biosynthesis, mediated by LysW, glutamate => ornithine (module M00763, partly present)
1. L-Glutamate => LysW-L-glutamate. Reaction R10929. No gene is listed for this step.
2. LysW-L-glutamate => LysW-L-glutamyl 5-phosphate. LysW-L-glutamate + ATP <=> LysW-L-glutamyl 5-phosphate + ADP (R10930, EC 2.7.2.19). Catalysed by [amino group carrier protein]-L-2-aminoadipate/L-glutamate 6-kinase: MFUL124B02_07575.
3. LysW-L-glutamyl 5-phosphate => LysW-L-glutamate 5-semialdehyde. LysW-L-glutamyl 5-phosphate + NADPH + H+ <=> LysW-L-glutamate 5-semialdehyde + NADP+ + Orthophosphate (R10931, EC 1.2.1.106). Catalysed by [amino group carrier protein]-6-phospho-L-2-aminoadipate/5-phospho-L-glutamate reductase: MFUL124B02_07590, MFUL124B02_30545.
4. LysW-L-glutamate 5-semialdehyde => LysW-L-ornithine. Reaction R10932. No gene is listed for this step.
5. LysW-L-ornithine => L-Ornithine. LysW-L-ornithine + H2O <=> L-Ornithine + alpha-Aminoadipate carrier protein LysW (R10933, EC 3.5.1.132). Catalysed by [amino group carrier protein]-lysine/ornithine hydrolase: MFUL124B02_07570.

## Formaldehyde assimilation, ribulose monophosphate pathway (module M00345, partly present)
1. D-Ribulose 5-phosphate + Formaldehyde <=> D-arabino-Hex-3-ulose 6-phosphate. Reaction R05338. No gene is listed for this step.
2. D-arabino-Hex-3-ulose 6-phosphate <=> D-Fructose 6-phosphate. Reaction R05339. No gene is listed for this step.
3. D-Fructose 6-phosphate <=> D-Fructose 1,6-bisphosphate. ATP + D-Fructose 6-phosphate <=> ADP + D-Fructose 1,6-bisphosphate (R00756, EC 2.7.1.11). Catalysed by 6-phosphofructokinase 2: MFUL124B02_15125; ATP-dependent phosphofructokinase / diphosphate-dependent phosphofructokinase: MFUL124B02_20980, MFUL124B02_36950.
4. D-Fructose 1,6-bisphosphate <=> D-Glyceraldehyde 3-phosphate. D-Fructose 1,6-bisphosphate <=> Glycerone phosphate + D-Glyceraldehyde 3-phosphate (R01068, EC 4.1.2.13). Catalysed by fructose-bisphosphate aldolase, class II: MFUL124B02_00180.

## Further reactions
  Pyruvate => (S)-2-Acetolactate. (S)-2-Acetolactate + CO2 <=> 2 Pyruvate (R00226, EC 2.2.1.6). Catalysed by acetolactate synthase I/II/III large subunit: MFUL124B02_17910, MFUL124B02_23355.
  3-Methyl-2-oxobutanoic acid <=> L-Valine. L-Valine + 2-Oxoglutarate <=> 3-Methyl-2-oxobutanoic acid + L-Glutamate (R01214, EC 2.6.1.42). Catalysed by branched-chain amino acid aminotransferase: MFUL124B02_18665.
  2-Oxobutanoate => (S)-2-Aceto-2-hydroxybutanoate. Pyruvate + 2-Oxobutanoate <=> (S)-2-Aceto-2-hydroxybutanoate + CO2 (R08648, EC 2.2.1.6). Catalysed by acetolactate synthase I/II/III large subunit: MFUL124B02_17910, MFUL124B02_23355.
  (S)-3-Methyl-2-oxopentanoic acid <=> L-Isoleucine. L-Isoleucine + 2-Oxoglutarate <=> (S)-3-Methyl-2-oxopentanoic acid + L-Glutamate (R02199, EC 2.6.1.42). Catalysed by branched-chain amino acid aminotransferase: MFUL124B02_18665.
  L-Threonine => 2-Oxobutanoate. L-Threonine <=> 2-Oxobutanoate + Ammonia (R00996, EC 4.3.1.19). Catalysed by threonine dehydratase: MFUL124B02_34150.
  L-Methionine => S-Adenosyl-L-methionine. Orthophosphate + Diphosphate + S-Adenosyl-L-methionine <=> ATP + L-Methionine + H2O (R00177, EC 2.5.1.6). Catalysed by S-adenosylmethionine synthetase: MFUL124B02_37780.
  N-Acetylornithine => L-Ornithine. N-Acetylornithine + H2O <=> Acetate + L-Ornithine (R00669, EC 3.5.1.16). Catalysed by acetylornithine deacetylase: MFUL124B02_01510, MFUL124B02_05980, MFUL124B02_30525.
  L-Arginine => L-Ornithine + Urea. L-Arginine + H2O <=> L-Ornithine + Urea (R00551, EC 3.5.3.1). Catalysed by arginase: MFUL124B02_14520.
  O-Phospho-L-homoserine => L-Threonine. O-Phospho-L-homoserine + H2O <=> L-Threonine + Orthophosphate (R01466, EC 4.2.3.1). Catalysed by threonine synthase: MFUL124B02_24370, MFUL124B02_30960.
  L-Glutamate => L-Glutamyl 5-phosphate. ATP + L-Glutamate <=> ADP + L-Glutamyl 5-phosphate (R00239, EC 2.7.2.11). Catalysed by glutamate 5-kinase: MFUL124B02_07650.
  Prephenate => Phenylpyruvate. Prephenate <=> Phenylpyruvate + H2O + CO2 (R01373, EC 4.2.1.51). Catalysed by prephenate dehydratase: MFUL124B02_25600; chorismate mutase / prephenate dehydratase: MFUL124B02_25595.
  Phenylpyruvate => L-Phenylalanine. L-Phenylalanine + 2-Oxoglutarate <=> Phenylpyruvate + L-Glutamate (R00694, EC 2.6.1.1, 2.6.1.9). Catalysed by aspartate aminotransferase: MFUL124B02_02980, MFUL124B02_24500; histidinol-phosphate aminotransferase: MFUL124B02_10170, MFUL124B02_20885, MFUL124B02_21335, MFUL124B02_26040.
  L-Arogenate => L-Phenylalanine. L-Arogenate <=> L-Phenylalanine + H2O + CO2 (R00691, EC 4.2.1.51). Catalysed by prephenate dehydratase: MFUL124B02_25600; chorismate mutase / prephenate dehydratase: MFUL124B02_25595.
  D-Ribose 5-phosphate => 5-Phospho-alpha-D-ribose 1-diphosphate. ATP + D-Ribose 5-phosphate <=> AMP + 5-Phospho-alpha-D-ribose 1-diphosphate (R01049, EC 2.7.6.1). Catalysed by ribose-phosphate pyrophosphokinase: MFUL124B02_30345, MFUL124B02_41265.
  Pyruvate => Oxaloacetate. ATP + Pyruvate + HCO3- <=> ADP + Orthophosphate + Oxaloacetate (R00344, EC 6.4.1.1). Catalysed by pyruvate carboxylase: MFUL124B02_21820.
  L-Aspartate <=> Oxaloacetate. L-Aspartate + 2-Oxoglutarate <=> Oxaloacetate + L-Glutamate (R00355, EC 2.6.1.1). Catalysed by aspartate aminotransferase: MFUL124B02_02980, MFUL124B02_24500.
  L-Aspartate => L-Alanine. L-Aspartate <=> L-Alanine + CO2 (R00397, EC 4.1.1.12). Catalysed by aspartate 4-decarboxylase: MFUL124B02_23065.
  L-Aspartate => L-Asparagine. ATP + L-Aspartate + L-Glutamine + H2O <=> AMP + Diphosphate + L-Asparagine + L-Glutamate (R00578, EC 6.3.5.4). Catalysed by asparagine synthase (glutamine-hydrolysing): MFUL124B02_01750, MFUL124B02_17485.
  L-Glutamate => L-Glutamine. ATP + L-Glutamate + Ammonia <=> ADP + Orthophosphate + L-Glutamine (R00253, EC 6.3.1.2). Catalysed by glutamine synthetase: MFUL124B02_05220, MFUL124B02_32805.
  L-Glutamine => L-Glutamate. 2 L-Glutamate + NADP+ <=> L-Glutamine + 2-Oxoglutarate + NADPH + H+ (R00114, EC 1.4.1.13). Catalysed by glutamate synthase (NADPH) large chain: MFUL124B02_21575; glutamate synthase (NADPH) small chain: gltD (MFUL124B02_21570).
  L-Threonine <=> Glycine. L-Threonine <=> Glycine + Acetaldehyde (R00751, EC 4.1.2.48). Catalysed by threonine aldolase: MFUL124B02_08035.
  Glycine <=> L-Serine. 5,10-Methylenetetrahydrofolate + Glycine + H2O <=> Tetrahydrofolate + L-Serine (R00945, EC 2.1.2.1). Catalysed by glycine hydroxymethyltransferase: MFUL124B02_28665.
  L-Serine => Pyruvate. L-Serine <=> Pyruvate + Ammonia (R00220, EC 4.3.1.17, 4.3.1.19). Catalysed by L-serine dehydratase: MFUL124B02_35500; threonine dehydratase: MFUL124B02_34150.
  2-Oxoglutarate <=> L-Glutamate. L-Alanine + 2-Oxoglutarate <=> Pyruvate + L-Glutamate (R00258, EC 2.6.1.2). Catalysed by alanine-synthesizing transaminase: MFUL124B02_07170.
  O-Phospho-L-serine => L-Cysteine. O-Phospho-L-serine + Hydrogen sulfide <=> L-Cysteine + Orthophosphate (R07274, EC 2.5.1.47). Catalysed by cysteine synthase: MFUL124B02_05685, MFUL124B02_05865, MFUL124B02_09535, MFUL124B02_20305.
  L-Phenylalanine => L-Tyrosine. Tetrahydrobiopterin + L-Phenylalanine + Oxygen <=> Dihydrobiopterin + L-Tyrosine + H2O (R01795, EC 1.14.16.1). Catalysed by phenylalanine-4-hydroxylase: MFUL124B02_30640.
  O-Acetyl-L-serine => S-Sulfo-L-cysteine. O-Acetyl-L-serine + Thiosulfate <=> S-Sulfo-L-cysteine + Acetate (R03132, EC 2.5.1.144). Catalysed by S-sulfo-L-cysteine synthase (O-acetyl-L-serine-dependent): MFUL124B02_17440.
  L-Histidinol => L-Histidine. L-Histidinol + 2 NAD+ + H2O <=> L-Histidine + 2 NADH + 2 H+ (R01158, EC 1.1.1.23). Catalysed by histidinol dehydrogenase: MFUL124B02_26045.
  L-Leucine <=> 4-Methyl-2-oxopentanoate. L-Leucine + 2-Oxoglutarate <=> 4-Methyl-2-oxopentanoate + L-Glutamate (R01090, EC 2.6.1.42). Catalysed by branched-chain amino acid aminotransferase: MFUL124B02_18665.

## Modules complete in this genome
  Serine biosynthesis, glycerate-3P => serine (M00020)
  Cysteine biosynthesis, serine => cysteine (M00021)
  Tryptophan biosynthesis, chorismate => tryptophan (M00023)
  Histidine biosynthesis, PRPP => histidine (M00026)
  Cysteine biosynthesis, homocysteine + serine => cysteine (M00338)
  Citrate cycle, first carbon oxidation, oxaloacetate => 2-oxoglutarate (M00010)
  Glycolysis, core module involving three-carbon compounds (M00002)
  PRPP biosynthesis, ribose-5P => PRPP (M00005)
  Pentose phosphate pathway, non-oxidative phase, fructose-6P => ribose-5P (M00007)
  Lysine biosynthesis, succinyl-DAP pathway, aspartate => lysine (M00016)
  Methionine biosynthesis, aspartate => homoserine => methionine (M00017)
  Threonine biosynthesis, aspartate => homoserine => threonine (M00018)
